Metabolic pathways - Escherichia sp. F1 (part 1 of 9)
KEGG pathway esf01100
Organism: Escherichia sp. F1 (Prokaryotes > Bacteria > Enterobacteria > Escherichia)
Derived from the reference map by orthology, which does not show that the pathway is active here.
Only part of this genome's gene assignments is listed here.
Class: Pathway map

Fatty acid biosynthesis, elongation (module M00083, complete in this genome)
Step 1: Acetyl-[acyl-carrier protein] + Malonyl-[acyl-carrier protein] <=> Acetoacetyl-[acp]. Acetyl-[acyl-carrier protein] + Malonyl-[acyl-carrier protein] <=> Acetoacetyl-[acp] + CO2 + Acyl-carrier protein (R04355, EC 2.3.1.179, 2.3.1.41). Catalysed by 3-oxoacyl-[acyl-carrier-protein] synthase I: fabB (ACK8NJ_07150); 3-oxoacyl-[acyl-carrier-protein] synthase II: fabF (ACK8NJ_14265).
Step 2: Acetoacetyl-[acp] <=> (3R)-3-Hydroxybutanoyl-[acyl-carrier protein]. Reaction R04533.
Step 3: (3R)-3-Hydroxybutanoyl-[acyl-carrier protein] <=> But-2-enoyl-[acyl-carrier protein]. (3R)-3-Hydroxybutanoyl-[acyl-carrier protein] <=> But-2-enoyl-[acyl-carrier protein] + H2O (R04428, EC 4.2.1.59). Catalysed by 3-hydroxyacyl-[acyl-carrier protein] dehydratase / trans-2-decenoyl-[acyl-carrier protein] isomerase: fabA (ACK8NJ_15135); 3-hydroxyacyl-[acyl-carrier-protein] dehydratase: fabZ (ACK8NJ_18955).
Step 4: But-2-enoyl-[acyl-carrier protein] <=> Butyryl-[acp]. Butyryl-[acp] + NAD+ <=> But-2-enoyl-[acyl-carrier protein] + NADH + H+ (R04429, EC 1.3.1.9). Catalysed by enoyl-[acyl-carrier protein] reductase I: fabI (ACK8NJ_12965). Alternatively: Butyryl-[acp] + NADP+ <=> But-2-enoyl-[acyl-carrier protein] + NADPH + H+ (R04430, EC 1.3.1.10). Catalysed by enoyl-[acyl-carrier protein] reductase I: fabI.
Step 5: Butyryl-[acp] + Malonyl-[acyl-carrier protein] <=> 3-Oxohexanoyl-[acp]. Butyryl-[acp] + Malonyl-[acyl-carrier protein] <=> 3-Oxohexanoyl-[acp] + CO2 + Acyl-carrier protein (R04952, EC 2.3.1.179, 2.3.1.41). Catalysed by 3-oxoacyl-[acyl-carrier-protein] synthase I: fabB; 3-oxoacyl-[acyl-carrier-protein] synthase II: fabF.
Step 6: 3-Oxohexanoyl-[acp] <=> (3R)-3-Hydroxyhexanoyl-[acyl-carrier protein]. Reaction R04953.
Step 7: (3R)-3-Hydroxyhexanoyl-[acyl-carrier protein] <=> trans-Hex-2-enoyl-[acp]. (3R)-3-Hydroxyhexanoyl-[acyl-carrier protein] <=> trans-Hex-2-enoyl-[acp] + H2O (R04954, EC 4.2.1.59). Catalysed by 3-hydroxyacyl-[acyl-carrier protein] dehydratase / trans-2-decenoyl-[acyl-carrier protein] isomerase: fabA; 3-hydroxyacyl-[acyl-carrier-protein] dehydratase: fabZ.
Step 8: trans-Hex-2-enoyl-[acp] <=> Hexanoyl-[acp]. Hexanoyl-[acp] + NAD+ <=> trans-Hex-2-enoyl-[acp] + NADH + H+ (R04955, EC 1.3.1.9). Catalysed by enoyl-[acyl-carrier protein] reductase I: fabI. Alternatively: Hexanoyl-[acp] + NADP+ <=> trans-Hex-2-enoyl-[acp] + NADPH + H+ (R04956, EC 1.3.1.10). Catalysed by enoyl-[acyl-carrier protein] reductase I: fabI.
Step 9: Hexanoyl-[acp] + Malonyl-[acyl-carrier protein] <=> 3-Oxooctanoyl-[acp]. Hexanoyl-[acp] + Malonyl-[acyl-carrier protein] <=> 3-Oxooctanoyl-[acp] + CO2 + Acyl-carrier protein (R04957, EC 2.3.1.179, 2.3.1.41). Catalysed by 3-oxoacyl-[acyl-carrier-protein] synthase I: fabB; 3-oxoacyl-[acyl-carrier-protein] synthase II: fabF.
Step 10: 3-Oxooctanoyl-[acp] <=> (3R)-3-Hydroxyoctanoyl-[acyl-carrier protein]. Reaction R04536.
Step 11: (3R)-3-Hydroxyoctanoyl-[acyl-carrier protein] <=> trans-Oct-2-enoyl-[acp]. (3R)-3-Hydroxyoctanoyl-[acyl-carrier protein] <=> trans-Oct-2-enoyl-[acp] + H2O (R04537, EC 4.2.1.59). Catalysed by 3-hydroxyacyl-[acyl-carrier protein] dehydratase / trans-2-decenoyl-[acyl-carrier protein] isomerase: fabA; 3-hydroxyacyl-[acyl-carrier-protein] dehydratase: fabZ.
Step 12: trans-Oct-2-enoyl-[acp] <=> Octanoyl-[acp]. Octanoyl-[acp] + NAD+ <=> trans-Oct-2-enoyl-[acp] + NADH + H+ (R04958, EC 1.3.1.9). Catalysed by enoyl-[acyl-carrier protein] reductase I: fabI. Alternatively: Octanoyl-[acp] + NADP+ <=> trans-Oct-2-enoyl-[acp] + NADPH + H+ (R04959, EC 1.3.1.10). Catalysed by enoyl-[acyl-carrier protein] reductase I: fabI.
Step 13: Octanoyl-[acp] + Malonyl-[acyl-carrier protein] <=> 3-Oxodecanoyl-[acp]. Octanoyl-[acp] + Malonyl-[acyl-carrier protein] <=> 3-Oxodecanoyl-[acp] + CO2 + Acyl-carrier protein (R04960, EC 2.3.1.179, 2.3.1.41). Catalysed by 3-oxoacyl-[acyl-carrier-protein] synthase I: fabB; 3-oxoacyl-[acyl-carrier-protein] synthase II: fabF.
Step 14: 3-Oxodecanoyl-[acp] <=> (3R)-3-Hydroxydecanoyl-[acyl-carrier protein]. Reaction R04534.
Step 15: (3R)-3-Hydroxydecanoyl-[acyl-carrier protein] <=> trans-Dec-2-enoyl-[acp]. (3R)-3-Hydroxydecanoyl-[acyl-carrier protein] <=> trans-Dec-2-enoyl-[acp] + H2O (R04535, EC 4.2.1.59). Catalysed by 3-hydroxyacyl-[acyl-carrier protein] dehydratase / trans-2-decenoyl-[acyl-carrier protein] isomerase: fabA; 3-hydroxyacyl-[acyl-carrier-protein] dehydratase: fabZ.
Step 16: trans-Dec-2-enoyl-[acp] <=> Decanoyl-[acp]. Decanoyl-[acp] + NAD+ <=> trans-Dec-2-enoyl-[acp] + NADH + H+ (R04961, EC 1.3.1.9). Catalysed by enoyl-[acyl-carrier protein] reductase I: fabI. Alternatively: Decanoyl-[acp] + NADP+ <=> trans-Dec-2-enoyl-[acp] + NADPH + H+ (R04962, EC 1.3.1.10). Catalysed by enoyl-[acyl-carrier protein] reductase I: fabI.
Step 17: Decanoyl-[acp] + Malonyl-[acyl-carrier protein] <=> 3-Oxododecanoyl-[acp]. Decanoyl-[acp] + Malonyl-[acyl-carrier protein] <=> 3-Oxododecanoyl-[acp] + CO2 + Acyl-carrier protein (R04963, EC 2.3.1.179, 2.3.1.41). Catalysed by 3-oxoacyl-[acyl-carrier-protein] synthase I: fabB; 3-oxoacyl-[acyl-carrier-protein] synthase II: fabF.
Step 18: 3-Oxododecanoyl-[acp] <=> (3R)-3-Hydroxydodecanoyl-[acyl-carrier protein]. Reaction R04964.
Step 19: (3R)-3-Hydroxydodecanoyl-[acyl-carrier protein] <=> trans-Dodec-2-enoyl-[acp]. (3R)-3-Hydroxydodecanoyl-[acyl-carrier protein] <=> trans-Dodec-2-enoyl-[acp] + H2O (R04965, EC 4.2.1.59). Catalysed by 3-hydroxyacyl-[acyl-carrier protein] dehydratase / trans-2-decenoyl-[acyl-carrier protein] isomerase: fabA; 3-hydroxyacyl-[acyl-carrier-protein] dehydratase: fabZ.
Step 20: trans-Dodec-2-enoyl-[acp] <=> Dodecanoyl-[acyl-carrier protein]. Dodecanoyl-[acyl-carrier protein] + NAD+ <=> trans-Dodec-2-enoyl-[acp] + NADH + H+ (R04724, EC 1.3.1.9). Catalysed by enoyl-[acyl-carrier protein] reductase I: fabI. Alternatively: Dodecanoyl-[acyl-carrier protein] + NADP+ <=> trans-Dodec-2-enoyl-[acp] + NADPH + H+ (R04725, EC 1.3.1.10). Catalysed by enoyl-[acyl-carrier protein] reductase I: fabI.
Step 21: Dodecanoyl-[acyl-carrier protein] + Malonyl-[acyl-carrier protein] <=> 3-Oxotetradecanoyl-[acp]. Dodecanoyl-[acyl-carrier protein] + Malonyl-[acyl-carrier protein] <=> 3-Oxotetradecanoyl-[acp] + CO2 + Acyl-carrier protein (R04726, EC 2.3.1.179, 2.3.1.41). Catalysed by 3-oxoacyl-[acyl-carrier-protein] synthase I: fabB; 3-oxoacyl-[acyl-carrier-protein] synthase II: fabF.
Step 22: 3-Oxotetradecanoyl-[acp] <=> (3R)-3-Hydroxytetradecanoyl-[acyl-carrier protein]. Reaction R04566.
Step 23: (3R)-3-Hydroxytetradecanoyl-[acyl-carrier protein] <=> trans-Tetradec-2-enoyl-[acp]. (3R)-3-Hydroxytetradecanoyl-[acyl-carrier protein] <=> trans-Tetradec-2-enoyl-[acp] + H2O (R04568, EC 4.2.1.59). Catalysed by 3-hydroxyacyl-[acyl-carrier protein] dehydratase / trans-2-decenoyl-[acyl-carrier protein] isomerase: fabA; 3-hydroxyacyl-[acyl-carrier-protein] dehydratase: fabZ.
Step 24: trans-Tetradec-2-enoyl-[acp] <=> Tetradecanoyl-[acp]. Tetradecanoyl-[acp] + NAD+ <=> trans-Tetradec-2-enoyl-[acp] + NADH + H+ (R04966, EC 1.3.1.9). Catalysed by enoyl-[acyl-carrier protein] reductase I: fabI. Alternatively: Tetradecanoyl-[acp] + NADP+ <=> trans-Tetradec-2-enoyl-[acp] + NADPH + H+ (R04967, EC 1.3.1.10). Catalysed by enoyl-[acyl-carrier protein] reductase I: fabI.
Step 25: Tetradecanoyl-[acp] + Malonyl-[acyl-carrier protein] <=> 3-Oxohexadecanoyl-[acp]. Tetradecanoyl-[acp] + Malonyl-[acyl-carrier protein] <=> 3-Oxohexadecanoyl-[acp] + CO2 + Acyl-carrier protein (R04968, EC 2.3.1.179, 2.3.1.41). Catalysed by 3-oxoacyl-[acyl-carrier-protein] synthase I: fabB; 3-oxoacyl-[acyl-carrier-protein] synthase II: fabF.
Step 26: 3-Oxohexadecanoyl-[acp] <=> (3R)-3-Hydroxypalmitoyl-[acyl-carrier protein]. Reaction R04543.
Step 27: (3R)-3-Hydroxypalmitoyl-[acyl-carrier protein] <=> trans-Hexadec-2-enoyl-[acp]. (3R)-3-Hydroxypalmitoyl-[acyl-carrier protein] <=> trans-Hexadec-2-enoyl-[acp] + H2O (R04544, EC 4.2.1.59). Catalysed by 3-hydroxyacyl-[acyl-carrier protein] dehydratase / trans-2-decenoyl-[acyl-carrier protein] isomerase: fabA; 3-hydroxyacyl-[acyl-carrier-protein] dehydratase: fabZ.
Step 28: trans-Hexadec-2-enoyl-[acp] <=> Hexadecanoyl-[acp]. Hexadecanoyl-[acp] + NAD+ <=> trans-Hexadec-2-enoyl-[acp] + NADH + H+ (R04969, EC 1.3.1.9). Catalysed by enoyl-[acyl-carrier protein] reductase I: fabI. Alternatively: Hexadecanoyl-[acp] + NADP+ <=> trans-Hexadec-2-enoyl-[acp] + NADPH + H+ (R04970, EC 1.3.1.10). Catalysed by enoyl-[acyl-carrier protein] reductase I: fabI.

beta-Oxidation (module M00087, complete in this genome)
Step 1: Palmitoyl-CoA <=> trans-Hexadec-2-enoyl-CoA. Palmitoyl-CoA + FAD <=> trans-Hexadec-2-enoyl-CoA + FADH2 (R01279, EC 1.3.99.-). Catalysed by acyl-CoA dehydrogenase: fadE (ACK8NJ_18570).
Step 2: trans-Hexadec-2-enoyl-CoA <=> (S)-3-Hydroxyhexadecanoyl-CoA. (S)-3-Hydroxyhexadecanoyl-CoA <=> trans-Hexadec-2-enoyl-CoA + H2O (R04738, EC 4.2.1.17). Catalysed by 3-hydroxyacyl-CoA dehydrogenase / enoyl-CoA hydratase / 3-hydroxybutyryl-CoA epimerase: fadJ (ACK8NJ_07065); 3-hydroxyacyl-CoA dehydrogenase / enoyl-CoA hydratase / 3-hydroxybutyryl-CoA epimerase / enoyl-CoA isomerase: fadB (ACK8NJ_23065).
Step 3: (S)-3-Hydroxyhexadecanoyl-CoA <=> 3-Oxopalmitoyl-CoA. (S)-3-Hydroxyhexadecanoyl-CoA + NAD+ <=> 3-Oxopalmitoyl-CoA + NADH + H+ (R04737, EC 1.1.1.35). Catalysed by 3-hydroxyacyl-CoA dehydrogenase / enoyl-CoA hydratase / 3-hydroxybutyryl-CoA epimerase: fadJ; 3-hydroxyacyl-CoA dehydrogenase / enoyl-CoA hydratase / 3-hydroxybutyryl-CoA epimerase / enoyl-CoA isomerase: fadB.
Step 4: 3-Oxopalmitoyl-CoA <=> Tetradecanoyl-CoA + Acetyl-CoA. Tetradecanoyl-CoA + Acetyl-CoA <=> CoA + 3-Oxopalmitoyl-CoA (R03991, EC 2.3.1.16). Catalysed by acetyl-CoA acyltransferase: fadI (ACK8NJ_07060), fadA (ACK8NJ_23070).
Step 5: Tetradecanoyl-CoA <=> trans-Tetradec-2-enoyl-CoA. Tetradecanoyl-CoA + FAD <=> trans-Tetradec-2-enoyl-CoA + FADH2 (R03990, EC 1.3.99.-). Catalysed by acyl-CoA dehydrogenase: fadE.
Step 6: trans-Tetradec-2-enoyl-CoA <=> (S)-3-Hydroxytetradecanoyl-CoA. (S)-3-Hydroxytetradecanoyl-CoA <=> trans-Tetradec-2-enoyl-CoA + H2O (R04740, EC 4.2.1.17). Catalysed by 3-hydroxyacyl-CoA dehydrogenase / enoyl-CoA hydratase / 3-hydroxybutyryl-CoA epimerase: fadJ; 3-hydroxyacyl-CoA dehydrogenase / enoyl-CoA hydratase / 3-hydroxybutyryl-CoA epimerase / enoyl-CoA isomerase: fadB.
Step 7: (S)-3-Hydroxytetradecanoyl-CoA <=> 3-Oxotetradecanoyl-CoA. (S)-3-Hydroxytetradecanoyl-CoA + NAD+ <=> 3-Oxotetradecanoyl-CoA + NADH (R04739, EC 1.1.1.35). Catalysed by 3-hydroxyacyl-CoA dehydrogenase / enoyl-CoA hydratase / 3-hydroxybutyryl-CoA epimerase: fadJ; 3-hydroxyacyl-CoA dehydrogenase / enoyl-CoA hydratase / 3-hydroxybutyryl-CoA epimerase / enoyl-CoA isomerase: fadB.
Step 8: 3-Oxotetradecanoyl-CoA <=> Lauroyl-CoA + Acetyl-CoA. Lauroyl-CoA + Acetyl-CoA <=> CoA + 3-Oxotetradecanoyl-CoA (R03858, EC 2.3.1.16). Catalysed by acetyl-CoA acyltransferase: fadI, fadA.
Step 9: Lauroyl-CoA <=> 2-trans-Dodecenoyl-CoA. Lauroyl-CoA + FAD <=> 2-trans-Dodecenoyl-CoA + FADH2 (R03857, EC 1.3.99.-). Catalysed by acyl-CoA dehydrogenase: fadE.
Step 10: 2-trans-Dodecenoyl-CoA <=> (S)-3-Hydroxydodecanoyl-CoA. (S)-3-Hydroxydodecanoyl-CoA <=> 2-trans-Dodecenoyl-CoA + H2O (R04170, EC 4.2.1.17). Catalysed by 3-hydroxyacyl-CoA dehydrogenase / enoyl-CoA hydratase / 3-hydroxybutyryl-CoA epimerase: fadJ; 3-hydroxyacyl-CoA dehydrogenase / enoyl-CoA hydratase / 3-hydroxybutyryl-CoA epimerase / enoyl-CoA isomerase: fadB.
Step 11: (S)-3-Hydroxydodecanoyl-CoA <=> 3-Oxododecanoyl-CoA. (S)-3-Hydroxydodecanoyl-CoA + NAD+ <=> 3-Oxododecanoyl-CoA + NADH + H+ (R04741, EC 1.1.1.35). Catalysed by 3-hydroxyacyl-CoA dehydrogenase / enoyl-CoA hydratase / 3-hydroxybutyryl-CoA epimerase: fadJ; 3-hydroxyacyl-CoA dehydrogenase / enoyl-CoA hydratase / 3-hydroxybutyryl-CoA epimerase / enoyl-CoA isomerase: fadB.
Step 12: 3-Oxododecanoyl-CoA <=> Decanoyl-CoA + Acetyl-CoA. Decanoyl-CoA + Acetyl-CoA <=> CoA + 3-Oxododecanoyl-CoA (R04742, EC 2.3.1.16). Catalysed by acetyl-CoA acyltransferase: fadI, fadA.
Step 13: Decanoyl-CoA <=> trans-Dec-2-enoyl-CoA. Decanoyl-CoA + FAD <=> trans-Dec-2-enoyl-CoA + FADH2 (R04754, EC 1.3.99.-). Catalysed by acyl-CoA dehydrogenase: fadE.
Step 14: trans-Dec-2-enoyl-CoA <=> (S)-Hydroxydecanoyl-CoA. (S)-Hydroxydecanoyl-CoA <=> trans-Dec-2-enoyl-CoA + H2O (R04744, EC 4.2.1.17). Catalysed by 3-hydroxyacyl-CoA dehydrogenase / enoyl-CoA hydratase / 3-hydroxybutyryl-CoA epimerase: fadJ; 3-hydroxyacyl-CoA dehydrogenase / enoyl-CoA hydratase / 3-hydroxybutyryl-CoA epimerase / enoyl-CoA isomerase: fadB.
Step 15: (S)-Hydroxydecanoyl-CoA <=> 3-Oxodecanoyl-CoA. Reaction R04743.
Step 16: 3-Oxodecanoyl-CoA <=> Octanoyl-CoA + Acetyl-CoA. Octanoyl-CoA + Acetyl-CoA <=> CoA + 3-Oxodecanoyl-CoA (R03778, EC 2.3.1.16). Catalysed by acetyl-CoA acyltransferase: fadI, fadA.
Step 17: Octanoyl-CoA <=> trans-Oct-2-enoyl-CoA. Octanoyl-CoA + FAD <=> trans-Oct-2-enoyl-CoA + FADH2 (R03777, EC 1.3.99.-). Catalysed by acyl-CoA dehydrogenase: fadE.
Step 18: trans-Oct-2-enoyl-CoA <=> (S)-3-Hydroxyoctanoyl-CoA. (S)-3-Hydroxyoctanoyl-CoA <=> trans-Oct-2-enoyl-CoA + H2O (R04746, EC 4.2.1.17). Catalysed by 3-hydroxyacyl-CoA dehydrogenase / enoyl-CoA hydratase / 3-hydroxybutyryl-CoA epimerase: fadJ; 3-hydroxyacyl-CoA dehydrogenase / enoyl-CoA hydratase / 3-hydroxybutyryl-CoA epimerase / enoyl-CoA isomerase: fadB.
Step 19: (S)-3-Hydroxyoctanoyl-CoA <=> 3-Oxooctanoyl-CoA. (S)-3-Hydroxyoctanoyl-CoA + NAD+ <=> 3-Oxooctanoyl-CoA + NADH + H+ (R04745, EC 1.1.1.35). Catalysed by 3-hydroxyacyl-CoA dehydrogenase / enoyl-CoA hydratase / 3-hydroxybutyryl-CoA epimerase: fadJ; 3-hydroxyacyl-CoA dehydrogenase / enoyl-CoA hydratase / 3-hydroxybutyryl-CoA epimerase / enoyl-CoA isomerase: fadB.
Step 20: 3-Oxooctanoyl-CoA <=> Hexanoyl-CoA + Acetyl-CoA. Hexanoyl-CoA + Acetyl-CoA <=> CoA + 3-Oxooctanoyl-CoA (R04747, EC 2.3.1.16). Catalysed by acetyl-CoA acyltransferase: fadI, fadA.
Step 21: Hexanoyl-CoA <=> trans-Hex-2-enoyl-CoA. Hexanoyl-CoA + FAD <=> trans-Hex-2-enoyl-CoA + FADH2 (R04751, EC 1.3.99.-). Catalysed by acyl-CoA dehydrogenase: fadE.
Step 22: trans-Hex-2-enoyl-CoA <=> (S)-Hydroxyhexanoyl-CoA. (S)-Hydroxyhexanoyl-CoA <=> trans-Hex-2-enoyl-CoA + H2O (R04749, EC 4.2.1.17). Catalysed by 3-hydroxyacyl-CoA dehydrogenase / enoyl-CoA hydratase / 3-hydroxybutyryl-CoA epimerase: fadJ; 3-hydroxyacyl-CoA dehydrogenase / enoyl-CoA hydratase / 3-hydroxybutyryl-CoA epimerase / enoyl-CoA isomerase: fadB.
Step 23: (S)-Hydroxyhexanoyl-CoA <=> 3-Oxohexanoyl-CoA. (S)-Hydroxyhexanoyl-CoA + NAD+ <=> 3-Oxohexanoyl-CoA + NADH + H+ (R04748, EC 1.1.1.35). Catalysed by 3-hydroxyacyl-CoA dehydrogenase / enoyl-CoA hydratase / 3-hydroxybutyryl-CoA epimerase: fadJ; 3-hydroxyacyl-CoA dehydrogenase / enoyl-CoA hydratase / 3-hydroxybutyryl-CoA epimerase / enoyl-CoA isomerase: fadB.
Step 24: 3-Oxohexanoyl-CoA <=> Butanoyl-CoA + Acetyl-CoA. Acetyl-CoA + Butanoyl-CoA <=> CoA + 3-Oxohexanoyl-CoA (R01177, EC 2.3.1.16). Catalysed by acetyl-CoA acyltransferase: fadI, fadA.
Step 25: Butanoyl-CoA <=> Crotonoyl-CoA. Butanoyl-CoA + FAD <=> FADH2 + Crotonoyl-CoA (R01175, EC 1.3.99.-). Catalysed by acyl-CoA dehydrogenase: fadE.
Step 26: Crotonoyl-CoA <=> (S)-3-Hydroxybutanoyl-CoA. (S)-3-Hydroxybutanoyl-CoA <=> Crotonoyl-CoA + H2O (R03026, EC 4.2.1.17). Catalysed by 3-hydroxyacyl-CoA dehydrogenase / enoyl-CoA hydratase / 3-hydroxybutyryl-CoA epimerase: fadJ; 3-hydroxyacyl-CoA dehydrogenase / enoyl-CoA hydratase / 3-hydroxybutyryl-CoA epimerase / enoyl-CoA isomerase: fadB.
Step 27: (S)-3-Hydroxybutanoyl-CoA <=> Acetoacetyl-CoA. (S)-3-Hydroxybutanoyl-CoA + NAD+ <=> Acetoacetyl-CoA + NADH + H+ (R01975, EC 1.1.1.35). Catalysed by 3-hydroxyacyl-CoA dehydrogenase / enoyl-CoA hydratase / 3-hydroxybutyryl-CoA epimerase: fadJ; 3-hydroxyacyl-CoA dehydrogenase / enoyl-CoA hydratase / 3-hydroxybutyryl-CoA epimerase / enoyl-CoA isomerase: fadB.
Step 28: Acetoacetyl-CoA <=> Acetyl-CoA. 2 Acetyl-CoA <=> CoA + Acetoacetyl-CoA (R00238, EC 2.3.1.16). Catalysed by acetyl-CoA acyltransferase: fadI, fadA.

Citrate cycle (TCA cycle, Krebs cycle) (module M00009, complete in this genome)
Step 1: Acetyl-CoA + Oxaloacetate <=> Citrate. Citrate + CoA <=> Acetyl-CoA + H2O + Oxaloacetate (R00351, EC 2.3.3.1, 2.3.3.5). Catalysed by citrate synthase: gltA (ACK8NJ_16345); 2-methylcitrate synthase: prpC (ACK8NJ_18080).
Step 2: Citrate <=> Isocitrate. Citrate <=> cis-Aconitate + H2O (R01325, EC 4.2.1.3). Catalysed by aconitate hydratase 2 / 2-methylisocitrate dehydratase: acnB (ACK8NJ_19265); aconitate hydratase A / 2-methylisocitrate dehydratase: acnA (ACK8NJ_13040). Then: Isocitrate <=> cis-Aconitate + H2O (R01900, EC 4.2.1.3). Catalysed by aconitate hydratase 2 / 2-methylisocitrate dehydratase: acnB; aconitate hydratase A / 2-methylisocitrate dehydratase: acnA. Alternatively: Citrate <=> Isocitrate (R01324, EC 4.2.1.3). Catalysed by aconitate hydratase 2 / 2-methylisocitrate dehydratase: acnB; aconitate hydratase A / 2-methylisocitrate dehydratase: acnA.
Step 3: Isocitrate <=> 2-Oxoglutarate. Isocitrate + NADP+ <=> Oxalosuccinate + NADPH + H+ (R01899, EC 1.1.1.42). Catalysed by isocitrate dehydrogenase: icd (ACK8NJ_13740). Then: Oxalosuccinate <=> 2-Oxoglutarate + CO2 (R00268, EC 1.1.1.42). Catalysed by isocitrate dehydrogenase: icd. Alternatively: Isocitrate + NADP+ <=> 2-Oxoglutarate + CO2 + NADPH + H+ (R00267, EC 1.1.1.42). Catalysed by isocitrate dehydrogenase: icd.
Step 4: 2-Oxoglutarate + Enzyme N6-(lipoyl)lysine => [Dihydrolipoyllysine-residue succinyltransferase] S-succinyldihydrolipoyllysine. 2-Oxoglutarate + Thiamin diphosphate <=> 3-Carboxy-1-hydroxypropyl-ThPP + CO2 (R00621, EC 1.2.4.2). Catalysed by 2-oxoglutarate dehydrogenase E1 component: sucA (ACK8NJ_16315). Then: 3-Carboxy-1-hydroxypropyl-ThPP + Enzyme N6-(lipoyl)lysine <=> [Dihydrolipoyllysine-residue succinyltransferase] S-succinyldihydrolipoyllysine + Thiamin diphosphate (R03316, EC 1.2.4.2). Catalysed by 2-oxoglutarate dehydrogenase E1 component: sucA. Alternatively: 2-Oxoglutarate + Enzyme N6-(lipoyl)lysine <=> [Dihydrolipoyllysine-residue succinyltransferase] S-succinyldihydrolipoyllysine + CO2 (R01700, EC 1.2.4.2). Catalysed by 2-oxoglutarate dehydrogenase E1 component: sucA.
Step 5: [Dihydrolipoyllysine-residue succinyltransferase] S-succinyldihydrolipoyllysine => Succinyl-CoA + Enzyme N6-(dihydrolipoyl)lysine. Succinyl-CoA + Enzyme N6-(dihydrolipoyl)lysine <=> CoA + [Dihydrolipoyllysine-residue succinyltransferase] S-succinyldihydrolipoyllysine (R02570, EC 2.3.1.61). Catalysed by 2-oxoglutarate dehydrogenase E2 component (dihydrolipoamide succinyltransferase): odhB (ACK8NJ_16310).
Step 6: Enzyme N6-(dihydrolipoyl)lysine <=> Enzyme N6-(lipoyl)lysine. Enzyme N6-(dihydrolipoyl)lysine + NAD+ <=> Enzyme N6-(lipoyl)lysine + NADH + H+ (R07618, EC 1.8.1.4). Catalysed by dihydrolipoyl dehydrogenase: lpdA (ACK8NJ_19275).
Step 7: Succinyl-CoA <=> Succinate. ATP + Succinate + CoA <=> ADP + Orthophosphate + Succinyl-CoA (R00405, EC 6.2.1.5). Catalysed by succinyl-CoA synthetase alpha subunit: sucD (ACK8NJ_16300); succinyl-CoA synthetase beta subunit: sucC (ACK8NJ_16305).
Step 8: Succinate <=> Fumarate. Quinone + Succinate <=> Hydroquinone + Fumarate (R02164, EC 1.3.5.1). Catalysed by succinate dehydrogenase flavoprotein subunit: sdhA (ACK8NJ_16325); succinate dehydrogenase iron-sulfur subunit: sdhB (ACK8NJ_16320); succinate dehydrogenase cytochrome b subunit: sdhC (ACK8NJ_16335); succinate dehydrogenase membrane anchor subunit: sdhD (ACK8NJ_16330); succinate dehydrogenase flavoprotein subunit: frdA (ACK8NJ_21060); succinate dehydrogenase iron-sulfur subunit: frdB (ACK8NJ_21065); succinate dehydrogenase subunit C: frdC (ACK8NJ_21070); succinate dehydrogenase subunit D: frdD (ACK8NJ_21075).
Step 9: Fumarate <=> (S)-Malate. (S)-Malate <=> Fumarate + H2O (R01082, EC 4.2.1.2). Catalysed by fumarate hydratase D: fumD (ACK8NJ_10860); fumarate hydratase, class I: fumB (ACK8NJ_11185); fumarate hydratase, class II: fumC (ACK8NJ_11190); fumarate hydratase E: fumE (ACK8NJ_04265).
Step 10: (S)-Malate <=> Oxaloacetate. (S)-Malate + NAD+ <=> Oxaloacetate + NADH + H+ (R00342, EC 1.1.1.37). Catalysed by malate dehydrogenase: mdh (ACK8NJ_02440). Alternatively: (S)-Malate + Quinone <=> Oxaloacetate + Hydroquinone (R00361, EC 1.1.5.4). Catalysed by malate dehydrogenase (quinone): mqo (ACK8NJ_08205).

De novo purine biosynthesis, PRPP + glutamine => IMP (module M00048, complete in this genome)
Step 1: 5-Phospho-alpha-D-ribose 1-diphosphate + L-Glutamine <=> 5-Phosphoribosylamine. 5-Phosphoribosylamine + Diphosphate + L-Glutamate <=> L-Glutamine + 5-Phospho-alpha-D-ribose 1-diphosphate + H2O (R01072, EC 2.4.2.14). Catalysed by amidophosphoribosyltransferase: purF (ACK8NJ_07465).
Step 2: 5-Phosphoribosylamine <=> 5'-Phosphoribosylglycinamide. ATP + 5-Phosphoribosylamine + Glycine <=> ADP + Orthophosphate + 5'-Phosphoribosylglycinamide (R04144, EC 6.3.4.13). Catalysed by phosphoribosylamine---glycine ligase: purD (ACK8NJ_22280).
Step 3: 5'-Phosphoribosylglycinamide <=> 5'-Phosphoribosyl-N-formylglycinamide. 10-Formyltetrahydrofolate + 5'-Phosphoribosylglycinamide <=> Tetrahydrofolate + 5'-Phosphoribosyl-N-formylglycinamide (R04325, EC 2.1.2.2). Catalysed by phosphoribosylglycinamide formyltransferase 1: purN (ACK8NJ_06340). Alternatively: Formate + ATP + 5'-Phosphoribosylglycinamide <=> ADP + Orthophosphate + 5'-Phosphoribosyl-N-formylglycinamide (R06974, EC 6.3.1.21). Catalysed by phosphoribosylglycinamide formyltransferase 2: purT (ACK8NJ_09945).
Step 4: 5'-Phosphoribosyl-N-formylglycinamide <=> 2-(Formamido)-N1-(5'-phosphoribosyl)acetamidine. ATP + 5'-Phosphoribosyl-N-formylglycinamide + L-Glutamine + H2O <=> ADP + Orthophosphate + 2-(Formamido)-N1-(5'-phosphoribosyl)acetamidine + L-Glutamate (R04463, EC 6.3.5.3). Catalysed by phosphoribosylformylglycinamidine synthase: purL (ACK8NJ_06030).
Step 5: 2-(Formamido)-N1-(5'-phosphoribosyl)acetamidine <=> Aminoimidazole ribotide. ATP + 2-(Formamido)-N1-(5'-phosphoribosyl)acetamidine <=> ADP + Orthophosphate + Aminoimidazole ribotide (R04208, EC 6.3.3.1). Catalysed by phosphoribosylformylglycinamidine cyclo-ligase: purM (ACK8NJ_06345).
Step 6: Aminoimidazole ribotide <=> 5-Carboxyamino-1-(5-phospho-D-ribosyl)imidazole. ATP + Aminoimidazole ribotide + HCO3- <=> ADP + Orthophosphate + 5-Carboxyamino-1-(5-phospho-D-ribosyl)imidazole (R07404, EC 6.3.4.18). Catalysed by 5-(carboxyamino)imidazole ribonucleotide synthase: purK (ACK8NJ_17120).
Step 7: 5-Carboxyamino-1-(5-phospho-D-ribosyl)imidazole <=> 1-(5-Phospho-D-ribosyl)-5-amino-4-imidazolecarboxylate (R07405, EC 5.4.99.18). Catalysed by 5-(carboxyamino)imidazole ribonucleotide mutase: purE (ACK8NJ_17115).
Step 8: 1-(5-Phospho-D-ribosyl)-5-amino-4-imidazolecarboxylate <=> 1-(5'-Phosphoribosyl)-5-amino-4-(N-succinocarboxamide)-imidazole. ATP + 1-(5-Phospho-D-ribosyl)-5-amino-4-imidazolecarboxylate + L-Aspartate <=> ADP + Orthophosphate + 1-(5'-Phosphoribosyl)-5-amino-4-(N-succinocarboxamide)-imidazole (R04591, EC 6.3.2.6). Catalysed by phosphoribosylaminoimidazole-succinocarboxamide synthase: purC (ACK8NJ_06460).
Step 9: 1-(5'-Phosphoribosyl)-5-amino-4-(N-succinocarboxamide)-imidazole <=> 1-(5'-Phosphoribosyl)-5-amino-4-imidazolecarboxamide. 1-(5'-Phosphoribosyl)-5-amino-4-(N-succinocarboxamide)-imidazole <=> Fumarate + 1-(5'-Phosphoribosyl)-5-amino-4-imidazolecarboxamide (R04559, EC 4.3.2.2). Catalysed by adenylosuccinate lyase: purB (ACK8NJ_13765).
Step 10: 1-(5'-Phosphoribosyl)-5-amino-4-imidazolecarboxamide <=> 1-(5'-Phosphoribosyl)-5-formamido-4-imidazolecarboxamide. 10-Formyltetrahydrofolate + 1-(5'-Phosphoribosyl)-5-amino-4-imidazolecarboxamide <=> Tetrahydrofolate + 1-(5'-Phosphoribosyl)-5-formamido-4-imidazolecarboxamide (R04560, EC 2.1.2.3). Catalysed by phosphoribosylaminoimidazolecarboxamide formyltransferase / IMP cyclohydrolase: purH (ACK8NJ_22275).
Step 11: 1-(5'-Phosphoribosyl)-5-formamido-4-imidazolecarboxamide <=> IMP. IMP + H2O <=> 1-(5'-Phosphoribosyl)-5-formamido-4-imidazolecarboxamide (R01127, EC 3.5.4.10). Catalysed by phosphoribosylaminoimidazolecarboxamide formyltransferase / IMP cyclohydrolase: purH.

Pentose phosphate pathway (Pentose phosphate cycle) (module M00004, complete in this genome)
Step 1: beta-D-Glucose 6-phosphate <=> D-Glucono-1,5-lactone 6-phosphate. beta-D-Glucose 6-phosphate + NADP+ <=> D-Glucono-1,5-lactone 6-phosphate + NADPH + H+ (R02736, EC 1.1.1.363, 1.1.1.49). Catalysed by glucose-6-phosphate 1-dehydrogenase: zwf (ACK8NJ_09930). Alternatively: beta-D-Glucose 6-phosphate + NAD+ <=> D-Glucono-1,5-lactone 6-phosphate + NADH + H+ (R10907, EC 1.1.1.363). Catalysed by glucose-6-phosphate 1-dehydrogenase: zwf.
Step 2: D-Glucono-1,5-lactone 6-phosphate <=> 6-Phospho-D-gluconate. D-Glucono-1,5-lactone 6-phosphate + H2O <=> 6-Phospho-D-gluconate (R02035, EC 3.1.1.31). Catalysed by 6-phosphogluconolactonase: pgl (ACK8NJ_16065).
Step 3: 6-Phospho-D-gluconate <=> D-Ribulose 5-phosphate. 6-Phospho-D-gluconate + NADP+ <=> D-Ribulose 5-phosphate + CO2 + NADPH + H+ (R01528, EC 1.1.1.44). Catalysed by 6-phosphogluconate dehydrogenase: gndA (ACK8NJ_09120). Alternatively: 6-Phospho-D-gluconate + NAD+ <=> D-Ribulose 5-phosphate + CO2 + NADH + H+ (R10221, EC 1.1.1.343). Catalysed by 6-phosphogluconate dehydrogenase: gndA.
Step 4: D-Ribulose 5-phosphate <=> D-Xylulose 5-phosphate (R01529, EC 5.1.3.1). Catalysed by ribulose-phosphate 3-epimerase: rpe (ACK8NJ_01730).
Step 5: From the product of step 3: D-Ribulose 5-phosphate <=> D-Ribose 5-phosphate. D-Ribose 5-phosphate <=> D-Ribulose 5-phosphate (R01056, EC 5.3.1.6). Catalysed by ribose 5-phosphate isomerase A: rpiA (ACK8NJ_04335); ribose 5-phosphate isomerase B: rpiB (ACK8NJ_21815).
Step 6: D-Ribose 5-phosphate + D-Xylulose 5-phosphate <=> Sedoheptulose 7-phosphate + D-Glyceraldehyde 3-phosphate. Sedoheptulose 7-phosphate + D-Glyceraldehyde 3-phosphate <=> D-Ribose 5-phosphate + D-Xylulose 5-phosphate (R01641, EC 2.2.1.1). Catalysed by transketolase: tkt (ACK8NJ_04240), tkt (ACK8NJ_06530).
Step 7: Sedoheptulose 7-phosphate + D-Glyceraldehyde 3-phosphate <=> D-Erythrose 4-phosphate + D-Fructose 6-phosphate (R08575, EC 2.2.1.2). Catalysed by transaldolase: tal (ACK8NJ_06535), tal (ACK8NJ_19825).
Step 8: D-Erythrose 4-phosphate + D-Xylulose 5-phosphate <=> D-Fructose 6-phosphate + D-Glyceraldehyde 3-phosphate. D-Fructose 6-phosphate + D-Glyceraldehyde 3-phosphate <=> D-Erythrose 4-phosphate + D-Xylulose 5-phosphate (R01067, EC 2.2.1.1). Catalysed by transketolase: tkt.
Step 9: D-Fructose 6-phosphate <=> alpha-D-Glucose 6-phosphate. alpha-D-Glucose 6-phosphate <=> D-Fructose 6-phosphate (R13199, EC 5.3.1.9). Catalysed by glucose-6-phosphate isomerase: pgi (ACK8NJ_22145).
Step 10: alpha-D-Glucose 6-phosphate <=> beta-D-Glucose 6-phosphate (R02739, EC 5.3.1.9). Catalysed by glucose-6-phosphate isomerase: pgi.

Valine/isoleucine biosynthesis, pyruvate => valine / 2-oxobutanoate => isoleucine (module M00019, complete in this genome)
Step 1: Pyruvate <=> (S)-2-Acetolactate. (S)-2-Acetolactate + CO2 <=> 2 Pyruvate (R00226, EC 2.2.1.6). Catalysed by acetolactate synthase I/II/III large subunit: ilvB (ACK8NJ_00165), ilvI (ACK8NJ_19465), ilvG (ACK8NJ_23455); acetolactate synthase I/III small subunit: ilvN (ACK8NJ_00170), ilvN (ACK8NJ_19460); acetolactate synthase II small subunit: ilvM (ACK8NJ_23450).
Step 2: (S)-2-Acetolactate <=> 3-Hydroxy-3-methyl-2-oxobutanoic acid (R05071, EC 1.1.1.86). Catalysed by ketol-acid reductoisomerase: ilvC (ACK8NJ_23425).
Step 3: 3-Hydroxy-3-methyl-2-oxobutanoic acid => (R)-2,3-Dihydroxy-3-methylbutanoate. (R)-2,3-Dihydroxy-3-methylbutanoate + NADP+ <=> 3-Hydroxy-3-methyl-2-oxobutanoic acid + NADPH + H+ (R04440, EC 1.1.1.86). Catalysed by ketol-acid reductoisomerase: ilvC.
- Alternative to steps 2-3: (S)-2-Acetolactate => (R)-2,3-Dihydroxy-3-methylbutanoate. (R)-2,3-Dihydroxy-3-methylbutanoate + NADP+ <=> (S)-2-Acetolactate + NADPH + H+ (R04439, EC 1.1.1.86). Catalysed by ketol-acid reductoisomerase: ilvC.
Step 4: (R)-2,3-Dihydroxy-3-methylbutanoate <=> 3-Methyl-2-oxobutanoic acid. (R)-2,3-Dihydroxy-3-methylbutanoate <=> 3-Methyl-2-oxobutanoic acid + H2O (R04441, EC 4.2.1.9). Catalysed by dihydroxy-acid dehydratase: ilvD (ACK8NJ_23440).
Step 5: 3-Methyl-2-oxobutanoic acid <=> L-Valine. L-Valine + 2-Oxoglutarate <=> 3-Methyl-2-oxobutanoic acid + L-Glutamate (R01214, EC 2.6.1.42). Catalysed by branched-chain amino acid aminotransferase: ilvE (ACK8NJ_23445).
Step 6: New starting compound: 2-Oxobutanoate <=> (S)-2-Aceto-2-hydroxybutanoate. Pyruvate + 2-Oxobutanoate <=> (S)-2-Aceto-2-hydroxybutanoate + CO2 (R08648, EC 2.2.1.6). Catalysed by acetolactate synthase I/II/III large subunit: ilvB, ilvI, ilvG; acetolactate synthase I/III small subunit: ilvN; acetolactate synthase II small subunit: ilvM.
